Cardiolipin Biosynthesis CL(18:1(9Z)/22:6(4Z,7Z,10Z,13Z,16Z,19Z)/22:5(4Z,7Z,10Z,13Z,16Z)/20:5(5Z,8Z,11Z,14Z,17Z)) (PW218087)

Organism: Homo sapiens
Category: Metabolic

Description:
Cardiolipin (CL) is an important component of the inner mitochondrial membrane where it constitutes about 20% of the total lipid composition. It is essential for the optimal function of numerous enzymes that are involved in mitochondrial energy metabolism (Wikipedia). Cardiolipin biosynthesis occurs mainly in the mitochondria, but there also exists an alternative synthesis route for CDP-diacylglycerol that takes place in the endoplasmic reticulum. This second route may supplement this pathway. All membrane-localized enzymes are coloured dark green in the image. First, dihydroxyacetone phosphate (or glycerone phosphate) from glycolysis is used by the cytosolic enzyme glycerol-3-phosphate dehydrogenase [NAD(+)] to synthesize sn-glycerol 3-phosphate. Second, the mitochondrial outer membrane enzyme glycerol-3-phosphate acyltransferase esterifies an acyl-group to the sn-1 position of sn-glycerol 3-phosphate to form 1-acyl-sn-glycerol 3-phosphate (lysophosphatidic acid or LPA). Third, the enzyme 1-acyl-sn-glycerol-3-phosphate acyltransferase converts LPA into phosphatidic acid (PA or 1,2-diacyl-sn-glycerol 3-phosphate) by esterifying an acyl-group to the sn-2 position of the glycerol backbone. PA is then transferred to the inner mitochondrial membrane to continue cardiolipin synthesis. Fourth, magnesium-dependent phosphatidate cytidylyltransferase catalyzes the conversion of PA into CDP-diacylglycerol. Fifth, CDP-diacylglycerol--glycerol-3-phosphate 3-phosphatidyltransferase synthesizes phosphatidylglycerophosphate (PGP). Sixth, phosphatidylglycerophosphatase and protein-tyrosine phosphatase dephosphorylates PGP to form phosphatidylglycerol (PG). Last, cardiolipin synthase catalyzes the synthesis of cardiolipin by transferring a phosphatidyl group from a second CDP-diacylglycerol to PG. It requires a divalent metal cation cofactor.

Proteins:
Glycerol-3-phosphate dehydrogenase [NAD(+)], cytoplasmic (GPD1, P21695); 1-Acyl-sn-glycerol-3-phosphate acyltransferase epsilon (AGPAT5, Q9NUQ2); Phosphatidate cytidylyltransferase 2 (CDS2, O95674); CDP-diacylglycerol--glycerol-3-phosphate 3-phosphatidyltransferase, mitochondrial (PGS1, Q32NB8); Phosphatidylglycerophosphatase and protein-tyrosine phosphatase 1 (PTPMT1, Q8WUK0); Cardiolipin synthase (CRLS1, Q9UJA2); Glycerol-3-phosphate acyltransferase

Genes in the diagram:
GPAM

Metabolites:
CDP-DG(18:1(9Z)/22:6(4Z,7Z,10Z,13Z,16Z,19Z)); Coenzyme A; Cytidine monophosphate; Cytidine triphosphate; Dihydroxyacetone phosphate; Docosahexaenoyl-CoA; Glycerol 3-phosphate; Hydrogen Ion; LysoPA(18:1(9Z)/0:0); NAD; NADH; Oleoyl-CoA; PA(18:1(9Z)/22:6(4Z,7Z,10Z,13Z,16Z,19Z)); PG(16:0/16:0); PGP(18:1(9Z)/22:6(4Z,7Z,10Z,13Z,16Z,19Z)); Phosphate; Pyrophosphate; Water

Reactions among these elements:
1. Dihydroxyacetone phosphate + NADH => Glycerol 3-phosphate + NAD; catalyst: Glycerol-3-phosphate dehydrogenase [NAD(+)], cytoplasmic (GPD1)
2. Oleoyl-CoA + Glycerol 3-phosphate => Coenzyme A + LysoPA(18:1(9Z)/0:0); catalyst: Glycerol-3-phosphate acyltransferase (GPAM), glycerol-3-phosphate acyltransferase
3. LysoPA(18:1(9Z)/0:0) + Docosahexaenoyl-CoA => PA(18:1(9Z)/22:6(4Z,7Z,10Z,13Z,16Z,19Z)) + Coenzyme A; catalyst: 1-Acyl-sn-glycerol-3-phosphate acyltransferase epsilon (AGPAT5)
4. Cytidine triphosphate + PA(18:1(9Z)/22:6(4Z,7Z,10Z,13Z,16Z,19Z)) => Pyrophosphate + CDP-DG(18:1(9Z)/22:6(4Z,7Z,10Z,13Z,16Z,19Z)); catalyst: Phosphatidate cytidylyltransferase 2 (CDS2)
5. CDP-DG(18:1(9Z)/22:6(4Z,7Z,10Z,13Z,16Z,19Z)) + Glycerol 3-phosphate => PGP(18:1(9Z)/22:6(4Z,7Z,10Z,13Z,16Z,19Z)) + Cytidine monophosphate; catalyst: CDP-diacylglycerol--glycerol-3-phosphate 3-phosphatidyltransferase, mitochondrial (PGS1)

References:
PMID 16678169, PMID 21173190, PMID 22409430, PMID 16460752